One subsystem of Path2Models BMID000000141264, a genome-scale metabolic model of Acetobacter pasteurianus IFO 3283-12: 3 reactions and 5 genes.
The model assigns no subsystems; reactions are grouped by the KEGG pathway of their KEGG reaction, so a group may be only a fragment of its pathway. Arrows are two-way because the pipeline did not curate directions.

1. Urea amidohydrolase, EC 3.5.1.5
   2 H(+) + urea + H2O <-> CO(2) + 2 NH4(+)  (intracellular)
   Genes: APA12_23440 or APA12_23450 or APA12_23460

2. 4-(ethylamino)-2-hydroxy-6-(isopropylamino)-1,3,5-triazine ethylaminohydrolase, EC 3.5.99.3
   H2O + 4-amino-6-chloro-1,3,5-triazin-2-ol <-> 2 H(+) + ammelide + Cl(-)  (intracellular)
   Genes: APA12_12750 or APA12_12810

3. 4-(Ethylamino)-2-hydroxy-6-(isopropylamino)-1,3,5-triazine ethylaminohydrolase, EC 3.5.99.3
   H(+) + 4-ethylamino-6-isopropylamino-1,3,5-triazin-2-ol + H2O <-> N-isopropylammelide + ethylamine  (intracellular)
   Genes: APA12_12750 or APA12_12810

Subsystem: Atrazine degradation